Cell wall biosynthesis in an organism or community that the file does not name
Subsystem of panAcinetobacter (opencobra/cobratoolbox), a genome-scale metabolic model of an organism or community that the file does not name. It holds 46 reactions and 24 genes.

1. R07384 (CDPEAS)
   CMP + 2 proton + Plasmenylethanolamine <-> 1-Alkenyl-2-acylglycerol + CDP-ethanolamine(1-)  (cytosol)
   Genes: g.1744.peg.2355

2. Ethanolamine ammonia-lyase (ETHAAL), EC 4.3.1.7
   Ethanolamine -> Acetaldehyde + Ammonium  (cytosol)
   Genes: g.1744.peg.1119 or g.1744.peg.1234 or g.1744.peg.1499

3. Ethanolamine phosphorylase (ETHAP)
   Ethanolamine + hydrogenphosphate -> (2-Aminoethyl)phosphonate + Hydrogen peroxide  (cytosol)
   Genes: g.1744.peg.2600

4. glucosamine-1-phosphate N-acetyltransferase (G1PACT), EC 2.3.1.157, 2.3.1.4
   Acetyl-CoA + D-Glucosamine 1-phosphate -> N-Acetyl-D-glucosamine 1-phosphate + Coenzyme A + proton  (cytosol)
   Genes: 480119.5.peg.3698

5. glutamine synthetase (uaaAgld) (GLNSP1), EC 6.3.1.2
   ATP + Ammonium + Undecaprenyl-diphospho-N-acetylmuramoyl-(N-acetylglucosamine)-L-alanyl-D-glutamyl-L-lysyl-D-alanyl-D-alanine -> ADP + proton + hydrogenphosphate + Undecaprenyl-diphospho-N-acetylmuramoyl-(N-acetylglucosamine)-L-alanyl-D-glutaminyl-L-lysyl-D-alanyl-D-alanine  (cytosol)
   Genes: g.1744.peg.1737

6. 3-hydroxybutyryl-CoA dehydrogenase (HBCD)
   3-hydroxyadipyl-CoA + Nicotinamide adenine dinucleotide -> 2 proton + Nicotinamide adenine dinucleotide - reduced + 3-Oxoadipyl-CoA  (cytosol)

7. Hexadecanoyl(palmitoyl)-glycerol-3-phosphate O-acyltransferase (HDG3PACT)
   Glycerol 3-phosphate + fa6coa,Iso-C16:0 CoA Isohexadecanoyl-CoA <-> 1-hexadecanoyl-sn-glycerol 3-phosphate + Coenzyme A  (cytosol)
   Genes: g.1744.peg.2380

8. phosphoglucosamine mutase (PGAMT), EC 5.4.2.10
   D-Glucosamine 1-phosphate <-> D-Glucosamine 6-phosphate  (cytosol)
   Genes: 480119.5.peg.3623

9. Polyglycerol-phosphate alpha-glucosyltransferase (PGPGT)
   Prenol-45n teichoic acid + 45 UDPglucose <-> 45 proton + Prenol-45n teichoic acid-glucose substituted + 45 UDP  (cytosol)
   Genes: g.1744.peg.2249 or g.1744.peg.2403

10. Stearoyl-glycerol-3-phosphate O-acyltransferase (SGAT)
   Glycerol 3-phosphate + Stearoyl-CoA (n-C18:0CoA) -> 1-octadecanoyl-sn-glycerol 3-phosphate + Coenzyme A  (cytosol)
   Genes: g.1744.peg.2380

11. Tetradecanoyl-CoA(myristoyl)-glycerol-3-phosphate O-acyltransferase (TDG3PACT)
   Glycerol 3-phosphate + Tetradecanoyl-CoA (n-C14:0CoA) <-> 1-tetradecanoyl-sn-glycerol 3-phosphate + Coenzyme A  (cytosol)
   Genes: g.1744.peg.2380

12. DTDP-4-Dehydrorhamnose 3, 5-Epimerase (TDPDRE), EC 5.1.3.13
   dTDP-4-dehydro-6-deoxy-alpha-D-glucose(2-) -> dTDP-4-dehydro-6-deoxy-L-mannose(2-)  (cytosol)
   Genes: unknown gene

13. Myristoyl-lipoteichoic acid synthesis n=24 linked glucose substituted (TECA2S140)
   Myristoyllipoteichoic acid (n=24), linked, unsubstituted + 24 UDPglucose <-> 24 proton + Myristoyllipoteichoic acid (n=24), linked, glucose substituted + 24 UDP  (cytosol)
   Genes: g.1744.peg.2249 or g.1744.peg.2403

14. Palmitoyl-lipoteichoic acid synthesis n=24 linked glucose substituted (TECA2S160)
   Palmitoyllipoteichoic acid (n=24), linked, unsubstituted + 24 UDPglucose <-> 24 proton + Palmitoyllipoteichoic acid (n=24), linked, glucose substituted + 24 UDP  (cytosol)
   Genes: g.1744.peg.2403 or g.1744.peg.2249

15. Stearoyl-lipoteichoic acsd synthesis n=24 linked glucose substituted (TECA2S180)
   Stearoyllipoteichoic acid (n=24), linked, unsubstituted + 24 UDPglucose <-> 24 proton + Stearoyllipoteichoic acid (n=24), linked, glucose substituted + 24 UDP  (cytosol)
   Genes: g.1744.peg.2249 or g.1744.peg.2403

16. Anteisopentadecanoyl-lipoteichoic acid synthesis n=24 linked glucose substituted (TECA2SAI15)
   Anteisopentadecanoyllipoteichoic acid (n=24), linked, unsubstituted + 24 UDPglucose <-> Anteisopentadecanoyllipoteichoic acid (n=24), linked, glucose substituted + 24 proton + 24 UDP  (cytosol)
   Genes: g.1744.peg.2403 or g.1744.peg.2249

17. Anteisoheptadecanoyl-lipoteichoic acid synthesis n=24 linked glucose substituted (TECA2SAI17)
   Anteisoheptadecanoyllipoteichoic acid (n=24), linked, unsubstituted + 24 UDPglucose <-> Anteisoheptadecanoyllipoteichoic acid (n=24), linked, glucose substituted + 24 proton + 24 UDP  (cytosol)
   Genes: g.1744.peg.2403 or g.1744.peg.2249

18. Isotetradecanoyl-lipoteichoic acid synthesis n=24 linked glucose substituted (TECA2SI14)
   Isotetradecanoyllipoteichoic acid (n=24), linked, unsubstituted + 24 UDPglucose <-> 24 proton + Isotetradecanoyllipoteichoic acid (n=24), linked, glucose substituted + 24 UDP  (cytosol)
   Genes: g.1744.peg.2249 or g.1744.peg.2403

19. Isopentadecanoyl-lipoteichoic acid synthesis n=24 linked glucose substituted (TECA2SI15)
   Isopentadecanoyllipoteichoic acid (n=24), linked, unsubstituted + 24 UDPglucose <-> 24 proton + Isopentadecanoyllipoteichoic acid (n=24), linked, glucose substituted + 24 UDP  (cytosol)
   Genes: g.1744.peg.2249 or g.1744.peg.2403

20. Isohexadecanoyl-lipoteichoic acid synthesis n=24 linked glucose substituted (TECA2SI16)
   Isohexadecanoyllipoteichoic acid (n=24), linked, unsubstituted + 24 UDPglucose <-> 24 proton + Isohexadecanoyllipoteichoic acid (n=24), linked, glucose substituted + 24 UDP  (cytosol)
   Genes: g.1744.peg.2403 or g.1744.peg.2249

21. Isoheptadecanoyl-lipoteichoic acid synthesis n=24 linked glucose substituted (TECA2SI17)
   Isoheptadecanoyllipoteichoic acid (n=24), linked, unsubstituted + 24 UDPglucose <-> 24 proton + Isoheptadecanoyllipoteichoic acid (n=24), linked, glucose substituted + 24 UDP  (cytosol)
   Genes: g.1744.peg.2249 or g.1744.peg.2403

22. myristoyl-lipoteichoic acid synthesis (n=24), linked, N-acetylglucosamine substituted (TECA5S140)
   Myristoyllipoteichoic acid (n=24), linked, unsubstituted + 24 UDP-N-acetyl-alpha-D-glucosamine(2-) <-> 24 proton + Myristoyllipoteichoic acid (n=24), linked, N-acetyl-D-glucosamine + 24 UDP  (cytosol)
   Genes: g.1744.peg.410

23. palmitoyl-lipoteichoic acid synthesis (n=24), linked, N-acetylglucosamine substituted (TECA5S160)
   Palmitoyllipoteichoic acid (n=24), linked, unsubstituted + 24 UDP-N-acetyl-alpha-D-glucosamine(2-) <-> 24 proton + Palmitoyllipoteichoic acid (n=24), linked, N-acetyl-D-glucosamine + 24 UDP  (cytosol)
   Genes: g.1744.peg.410

24. stearoyl-lipoteichoic acid synthesis (n=24), linked, N-acetylglucosamine substituted (TECA5S180)
   Stearoyllipoteichoic acid (n=24), linked, unsubstituted + 24 UDP-N-acetyl-alpha-D-glucosamine(2-) <-> 24 proton + Stearoyllipoteichoic acid (n=24), linked, N-acetyl-D-glucosamine + 24 UDP  (cytosol)
   Genes: g.1744.peg.410

25. anteisopentadecanoyl-lipoteichoic acid synthesis (n=24), linked, N-acetylglucosamine substituted (TECA5SAI15)
   Anteisopentadecanoyllipoteichoic acid (n=24), linked, unsubstituted + 24 UDP-N-acetyl-alpha-D-glucosamine(2-) <-> Anteisopentadecanoyllipoteichoic acid (n=24), linked, N-acetyl-D-glucosamine + 24 proton + 24 UDP  (cytosol)
   Genes: g.1744.peg.410

26. anteisoheptadecanoyl-lipoteichoic acid synthesis (n=24), linked, N-acetylglucosamine substituted (TECA5SAI17)
   Anteisoheptadecanoyllipoteichoic acid (n=24), linked, unsubstituted + 24 UDP-N-acetyl-alpha-D-glucosamine(2-) <-> Anteisoheptadecanoyllipoteichoic acid (n=24), linked, N-acetyl-D-glucosamine + 24 proton + 24 UDP  (cytosol)
   Genes: g.1744.peg.410

27. isotetradecanoyl-lipoteichoic acid synthesis (n=24), linked, N-acetylglucosamine substituted (TECA5SI14)
   Isotetradecanoyllipoteichoic acid (n=24), linked, unsubstituted + 24 UDP-N-acetyl-alpha-D-glucosamine(2-) <-> 24 proton + Isotetradecanoyllipoteichoic acid (n=24), linked, N-acetyl-D-glucosamine + 24 UDP  (cytosol)
   Genes: g.1744.peg.410

28. isopentadecanoyl-lipoteichoic acid synthesis (n=24), linked, N-acetylglucosamine substituted (TECA5SI15)
   Isopentadecanoyllipoteichoic acid (n=24), linked, unsubstituted + 24 UDP-N-acetyl-alpha-D-glucosamine(2-) <-> 24 proton + Isopentadecanoyllipoteichoic acid (n=24), linked, N-acetyl-D-glucosamine + 24 UDP  (cytosol)
   Genes: g.1744.peg.410

29. isohexadecanoyl-lipoteichoic acid synthesis (n=24), linked, N-acetylglucosamine substituted (TECA5SI16)
   Isohexadecanoyllipoteichoic acid (n=24), linked, unsubstituted + 24 UDP-N-acetyl-alpha-D-glucosamine(2-) <-> 24 proton + Isohexadecanoyllipoteichoic acid (n=24), linked, N-acetyl-D-glucosamine + 24 UDP  (cytosol)
   Genes: g.1744.peg.410

30. isoheptadecanoyl-lipoteichoic acid synthesis (n=24), linked, N-acetylglucosamine substituted (TECA5SI17)
   Isoheptadecanoyllipoteichoic acid (n=24), linked, unsubstituted + 24 UDP-N-acetyl-alpha-D-glucosamine(2-) <-> 24 proton + Isoheptadecanoyllipoteichoic acid (n=24), linked, N-acetyl-D-glucosamine + 24 UDP  (cytosol)
   Genes: g.1744.peg.410

31. UDP-N-acetylenolpyruvoylglucosamine reductase (UAPGR), EC 1.3.1.98
   proton + Nicotinamide adenine dinucleotide phosphate - reduced + UDP-N-acetyl-3-O-(1-carboxyvinyl)-D-glucosamine -> Nicotinamide adenine dinucleotide phosphate + UDP-N-acetylmuramate  (cytosol)
   Genes: g.1744.peg.1374

32. UDP-N-acetylmuramoyl-L-alanine synthetase (UAMAS), EC 6.3.2.8
   L-alanine + ATP + UDP-N-acetylmuramate -> ADP + proton + hydrogenphosphate + UDP-N-acetylmuramoyl-L-alanine  (cytosol)
   Genes: g.1744.peg.2885

33. UDP-N-acetylmuramoyl-L-alanyl-D-glutamate synthetase (UAMAGS), EC 6.3.2.9
   ATP + D-Glutamate + UDP-N-acetylmuramoyl-L-alanine -> ADP + proton + hydrogenphosphate + UDP-N-acetylmuramoyl-L-alanyl-D-glutamate  (cytosol)
   Genes: g.1744.peg.2338

34. UDP-N-acetylmuramoyl-L-alanyl-D-glutamyl-meso-2,6-diaminopimelate synthetase (UAAGDS), EC 6.3.2.13
   meso-2,6-Diaminoheptanedioate + ATP + UDP-N-acetylmuramoyl-L-alanyl-D-glutamate -> ADP + proton + hydrogenphosphate + UDP-N-acetylmuramoyl-L-alanyl-D-gamma-glutamyl-meso-2,6-diaminopimelate  (cytosol)
   Genes: g.1744.peg.2515

35. UDP-N-acetylmuramoyl-L-alanyl-D-glutamyl-meso-2,6-diaminopimeloyl-D-alanyl-D-alanine synthetase (UGMDDS), EC 6.3.2.10
   D-Alanyl-D-alanine + ATP + UDP-N-acetylmuramoyl-L-alanyl-D-gamma-glutamyl-meso-2,6-diaminopimelate -> ADP + proton + hydrogenphosphate + UDP-N-acetylmuramoyl-L-alanyl-D-glutamyl-meso-2,6-diaminopimeloyl-D-alanyl-D-alanine  (cytosol)
   Genes: g.1744.peg.2657

36. phospho-N-acetylmuramoyl-pentapeptide-transferase (meso-2,6-diaminopimelate) (PAPPT3), EC 2.7.8.13
   Undecaprenyl phosphate + UDP-N-acetylmuramoyl-L-alanyl-D-glutamyl-meso-2,6-diaminopimeloyl-D-alanyl-D-alanine -> Undecaprenyl-diphospho-N-acetylmuramoyl-L-alanyl-D-glutamyl-meso-2,6-diaminopimeloyl-D-alanyl-D-alanine + UMP  (cytosol)
   Genes: g.1744.peg.2355

37. UDP-N-acetylglucosamine-N-acetylmuramyl-(pentapeptide)pyrophosphoryl-undecaprenol N-acetylglucosamine transferase (UAGPT3), EC 2.4.1.227
   UDP-N-acetyl-alpha-D-glucosamine(2-) + Undecaprenyl-diphospho-N-acetylmuramoyl-L-alanyl-D-glutamyl-meso-2,6-diaminopimeloyl-D-alanyl-D-alanine -> proton + Undecaprenyl-diphospho-N-acetylmuramoyl-(N-acetylglucosamine)-L-ala-D-glu-meso-2,6-diaminopimeloyl-D-ala-D-ala + UDP  (cytosol)
   Genes: g.1744.peg.2389

38. glutamine synthetase (uaagmda) (GLNSP3), EC 6.3.1.2
   ATP + Ammonium + Undecaprenyl-diphospho-N-acetylmuramoyl-(N-acetylglucosamine)-L-ala-D-glu-meso-2,6-diaminopimeloyl-D-ala-D-ala -> ADP + proton + hydrogenphosphate + Undecaprenyl-diphospho-N-acetylmuramoyl-(N-acetylglucosamine)-L-alanyl-D-glutaminyl-meso-2,6-diaminopimeloyl-D-alanyl-D-alanine  (cytosol)
   Genes: g.1744.peg.1737

39. Peptidoglycan subunit synthesis (PEPGLY)
   Peptidoglycan polymer (n-1 subunits) + proton + Undecaprenyl-diphospho-N-acetylmuramoyl-(N-acetylglucosamine)-L-ala-D-glu-meso-2,6-diaminopimeloyl-D-ala-D-ala -> Peptidoglycan polymer (n subunits) + Carbon dioxide + Undecaprenyl diphosphate  (cytosol)
   Genes: g.1744.peg.1028 or g.1744.peg.2141 or g.1744.peg.1660

40. undecaprenyl-diphosphatase (UDCPDP)
   Water + Undecaprenyl diphosphate -> proton + hydrogenphosphate + Undecaprenyl phosphate  (cytosol)
   Genes: g.1744.peg.2265

41. UDP-N-acetylglucosamine:undecaprenylphosphate N-acetylglucosamine -1-phosphate transferase (ACGAMT)
   UDP-N-acetyl-alpha-D-glucosamine(2-) + Undecaprenyl phosphate -> UMP + Undecaprenyl diphospho N-acetyl-glucosamine  (cytosol)
   Genes: g.1744.peg.410

42. phospho-N-acetylmuramoyl-pentapeptide-transferase (gamma-glutamate) (PAPPT2), EC 2.7.8.13
   UDP-N-acetylmuramoyl-L-alanyl-gamma-D-glutamyl-L-lysyl-D-alanyl-D-alanine + Undecaprenyl phosphate -> Undecaprenyl-diphospho-N-acetylmuramoyl-L-alanyl-gamma-D-glutamyl-L-lysyl-D-alanyl-D-alanine + UMP  (cytosol)
   Genes: g.1744.peg.2355

43. UDP-N-acetylglucosamine-N-acetylmuramyl-(pentapeptide)pyrophosphoryl-undecaprenol N-acetylglucosamine transferase (UAGPT2), EC 2.4.1.227
   Undecaprenyl-diphospho-N-acetylmuramoyl-L-alanyl-gamma-D-glutamyl-L-lysyl-D-alanyl-D-alanine + UDP-N-acetyl-alpha-D-glucosamine(2-) -> proton + Undecaprenyl-diphospho-N-acetylmuramoyl-(N-acetylglucosamine)-L-alanyl-gamma-D-glutamyl-L-lysyl-D-alanyl-D-alanine + UDP  (cytosol)
   Genes: g.1744.peg.2389

44. glutamine synthetase (uaaGgla) (GLNSP2), EC 6.3.1.2, 6.3.5.-
   ATP + Ammonium + Undecaprenyl-diphospho-N-acetylmuramoyl-(N-acetylglucosamine)-L-alanyl-gamma-D-glutamyl-L-lysyl-D-alanyl-D-alanine -> ADP + proton + hydrogenphosphate + Undecaprenyl-diphospho-N-acetylmuramoyl-(N-acetylglucosamine)-L-alanyl-D-isoglutaminyl-L-lysyl-D-alanyl-D-alanine  (cytosol)
   Genes: g.1744.peg.1737

45. Undecaprenyl diphosphate synthase (UDCPDPS), EC 2.5.1, 2.5.1.31, 2.5.1.
   Farnesyl diphosphate + 8 Isopentenyl diphosphate -> 8 Diphosphate + Undecaprenyl diphosphate  (cytosol)
   Genes: g.1744.peg.1296

46. URFGTT, EC 2.1.1.163, 2.1.1.201
   2-Octaprenyl-6-methoxy-1,4-benzoquinone + S-Adenosyl-L-methionine -> 2-Octaprenyl-3-methyl-6-methoxy-1,4-benzoquinone + S-Adenosyl-L-homocysteine + proton  (cytosol)
   Genes: g.31235.CDS.681